Organism: Bos taurus
Category: Metabolite Pathway / Metabolic
Propagated by homology from SMP0033115

Description:
A triglyceride (TG, triacylglycerol, TAG, or triacylglyceride) is an ester derived from glycerol and three fatty acids. Triglycerides are the main constituents of body fat in humans and other animals, as well as vegetable fat. They are also present in the blood to enable the bidirectional transference of adipose fat and blood glucose from the liver, and are a major component of human skin oils. (Wikipedia) De novo biosynthesis of triglycerides is also known as the phosphatidic acid pathway, and it is mainly associated with the liver and adipose tissue. All membrane-localized enzymes are coloured dark green in the image. First, dihydroxyacetone phosphate (or glycerone phosphate) from glycolysis is used by the cytosolic enzyme glycerol-3-phosphate dehydrogenase [NAD(+)] to synthesize sn-glycerol 3-phosphate. Second, the mitochondrial outer membrane enzyme glycerol-3-phosphate acyltransferase esterifies an acyl-group to the sn-1 position of sn-glycerol 3-phosphate to form 1-acyl-sn-glycerol 3-phosphate (lysophosphatidic acid or LPA). The next three steps are localized to the endoplasmic reticulum membrane. The enzyme 1-acyl-sn-glycerol-3-phosphate acyltransferase converts LPA into phosphatidic acid (1,2-diacyl-sn-glycerol 3-phosphate) by esterifying an acyl-group to the sn-2 position of the glycerol backbone. Next, magnesium-dependent phosphatidate phosphatase catalyzes the conversion of phosphatidic acid into diacylglycerol. Last, the enzyme diacylglycerol O-acyltransferase synthesizes triacylglycerol from diacylglycerol and a fatty acyl-CoA.

Proteins:
Glycerol-3-phosphate dehydrogenase [NAD(+)], cytoplasmic (GPD1, Q5EA88)

Metabolites:
cis-Vaccenoyl-CoA; Coenzyme A; DG(18:1(11Z)/22:0/0:0); Dihydroxyacetone phosphate; Docosanoyl-CoA; Eicosadienoyl-CoA; Glycerol 3-phosphate; Hydrogen Ion; LysoPA(18:1(11Z)/0:0); NAD; NADH; PA(18:1(11Z)/22:0); Phosphate; TG(18:1(11Z)/22:0/20:2(11Z,14Z)); Water

Reactions among these elements:
1. Dihydroxyacetone phosphate + NADH => Glycerol 3-phosphate + NAD; enzyme: Glycerol-3-phosphate dehydrogenase [NAD(+)], cytoplasmic (GPD1)
2. cis-Vaccenoyl-CoA + Glycerol 3-phosphate => Coenzyme A + LysoPA(18:1(11Z)/0:0); enzyme: Glycerol-3-phosphate acyltransferase (GNPAT), glycerol-3-phosphate acyltransferase
3. LysoPA(18:1(11Z)/0:0) + Docosanoyl-CoA => Coenzyme A + PA(18:1(11Z)/22:0); enzyme: 1-Acyl-sn-glycerol-3-phosphate acyltransferase (AGPAT1)
4. PA(18:1(11Z)/22:0) + Water => DG(18:1(11Z)/22:0/0:0) + Phosphate; enzyme: Phosphatidate phosphatase
5. DG(18:1(11Z)/22:0/0:0) + Eicosadienoyl-CoA => TG(18:1(11Z)/22:0/20:2(11Z,14Z)) + Coenzyme A; enzyme: Diacylglycerol O-acyltransferase

References:
PMID 16305752, PMID 16276094, PMID 11860120, PMID 19393038, PMID 11827942, PMID 12077321

Pathway: De Novo Triacylglycerol Biosynthesis TG(18:1(11Z)/22:0/20:2(11Z,14Z)) (SMP0159450)